Pathway: Degradation of aromatic compounds - Paenibacillus sp. S25
KEGG pathway pasb01220
Organism: Paenibacillus sp. S25 (Prokaryotes > Bacteria > Bacilli > Paenibacillus)
Projected from a reference pathway through KEGG orthologs, so not all of it need apply to this organism.
Only part of this genome's gene assignments is listed here.
Class: Pathway map

Microorganisms are known to be capable of degrading diverse chemical substances including man-made chemicals in the environment that are mostly aromatic compounds. This diagram illustrates combination patterns of reaction modules for biodegradation of aromatic compounds, consisting of three main types of ring dihydroxylation modules, followed by meta- or ortho-cleavage modules, together with an optional preprocessing module for converting methyl group to carboxyl group on the aromatic ring.

## Reactions
  Catechol => 2-Hydroxymuconate semialdehyde. Catechol + Oxygen <=> 2-Hydroxymuconate semialdehyde (R00816, EC 1.13.11.2). Catalysed by catechol 2,3-dioxygenase: catE (KAI37_02626).
  Acetaldehyde => Acetyl-CoA. Acetaldehyde + CoA + NAD+ <=> Acetyl-CoA + NADH + H+ (R00228, EC 1.2.1.10). Catalysed by acetaldehyde dehydrogenase / alcohol dehydrogenase: adhE (KAI37_03246).
  4-Methylcatechol => 2-Hydroxy-5-methyl-cis,cis-muconic semialdehyde. 4-Methylcatechol + Oxygen <=> 2-Hydroxy-5-methyl-cis,cis-muconic semialdehyde (R05295, EC 1.13.11.2). Catalysed by catechol 2,3-dioxygenase: catE.
  2,3-Dihydroxytoluene => 2-Hydroxy-6-keto-2,4-heptadienoate. 2,3-Dihydroxytoluene + Oxygen <=> 2-Hydroxy-6-keto-2,4-heptadienoate (R04089, EC 1.13.11.2). Catalysed by catechol 2,3-dioxygenase: catE.
  3-Vinylcatechol => 2-Hydroxy-6-oxoocta-2,4,7-trienoate. 3-Vinylcatechol + Oxygen <=> 2-Hydroxy-6-oxoocta-2,4,7-trienoate (R05404, EC 1.13.11.2). Catalysed by catechol 2,3-dioxygenase: catE.
  1-Hydroxymethylnaphthalene => 1-Naphthaldehyde. 1-Hydroxymethylnaphthalene + NAD+ <=> 1-Naphthaldehyde + NADH + H+ (R06917, EC 1.1.1.1). Catalysed by acetaldehyde dehydrogenase / alcohol dehydrogenase: adhE.
  (2-Naphthyl)methanol => 2-Naphthaldehyde. (2-Naphthyl)methanol + NAD+ <=> 2-Naphthaldehyde + NADH + H+ (R06927, EC 1.1.1.1). Catalysed by acetaldehyde dehydrogenase / alcohol dehydrogenase: adhE.
